One subsystem of Acinetobacter baumannii AYE_GCF_000069245.1.seed (wupeng1998/PEAR), a genome-scale metabolic model of Acinetobacter baumannii AYE: 18 reactions and 15 genes.
The model file names no subsystems; reactions are grouped by the subsystem or pathway that their identifiers have in BiGG, VMH, KEGG or MetaCyc, so a group may be only a fragment of its pathway.

- H2O + Phosphoenolpyruvate + D-Arabinose5-phosphate -> Phosphate + 3-Deoxy-D-manno-octulosonate8-phosphate in the cytosol. phosphoenolpyruvate:D-arabinose-5-phosphate C-(1-carboxyvinyl)transferase (phosphate-hydrolysing, 2-carboxy-2-oxoethyl-forming) (EC 2.5.1.55, 4.1.2.16), encoded by kdsA.
- H2O + 3-Deoxy-D-manno-octulosonate8-phosphate -> Phosphate + KDO in the cytosol. 3-Deoxy-D-manno-octulosonate-8-phosphate 8-phosphohydrolase (EC 3.1.3.45), encoded by FQU82_RS07520.
- CTP + KDO -> PPi + H+ + CMP-KDO in the cytosol. CTP:3-deoxy-D-manno-octulosonate cytidylyltransferase (EC 2.7.7.38), encoded by WP_000680692.1.
- CMP-KDO + KDO-lipid IV(A) <-> CMP + H+ + kdo2-lipid iva in the cytosol. CMP-3-deoxy-D-manno-oct-2-ulosonate:(KDO)-lipid IVA 3-deoxy-D-manno-oct-2-ulosonate transferase (EC 2.4.99.13), encoded by WP_000224849.1.
- kdo2-lipid iva + Dodecanoyl-ACP -> Lauroyl-KDO2-lipid IV(A) + ACP in the cytosol. Endotoxin Synthesis (lauroyl transferase) (EC 2.3.1.-, 2.3.1.241), encoded by WP_000165399.1 or WP_000078875.1 or WP_001985534.1.
- Lauroyl-KDO2-lipid IV(A) + Myristoyl-ACP -> kdo2-lipid a + ACP in the cytosol. Endotoxin Synthesis (myristoyl transferase) (EC 2.3.1.-), no gene assigned.
- CMP-KDO + Lipid IV(A) <-> CMP + H+ + KDO-lipid IV(A) in the cytosol. CMP-3-deoxy-D-manno-oct-2-ulosonate:lipid IVA 3-deoxy-D-manno-oct-2-ulosonate transferase (EC 2.4.99.12), encoded by WP_000224849.1.
- UDP-N-acetylglucosamine + H+ + HMA -> UDP-3-O-(beta-hydroxymyristoyl)-N-acetylglucosamine + ACP in the cytosol. (R)-3-Hydroxytetradecanoly-[acyl-carrier-protein]:UDP-N-acetyl-glucosamine 3-O-(3-hydroxytetradecanoyl)transferase (EC 2.3.1.129), encoded by FQU82_RS01145 or acpP or lpxA.
- H2O + UDP-3-O-(beta-hydroxymyristoyl)-N-acetylglucosamine <-> Acetate + UDP-3-O-(beta-hydroxymyristoyl)-D-glucosamine in the cytosol. UDP-3-O-[(3R)-3-hydroxymyristoyl]-N-acetylglucosamine amidohydrolase (EC 3.5.1.108), encoded by WP_000240700.1.
- UDP-3-O-(beta-hydroxymyristoyl)-D-glucosamine + HMA -> UDP-2,3-bis(3-hydroxytetradecanoyl)glucosamine + ACP in the cytosol. (3R)-3-hydroxymyristoyl-[acyl-carrier protein]:UDP-3-O-[(3R)-3-hydroxymyristoyl]-alpha-D-glucosamine N-acetyltransferase (EC 2.3.1.191), encoded by lpxD.
- UDP-2,3-bis(3-hydroxytetradecanoyl)glucosamine + Lipid X <-> UDP + Lipid A disaccharide in the cytosol. UDP-2,3-bis(3-hydroxytetradecanoyl)glucosamine:2,3-bis-(3-hydroxytetradecanoyl)-alpha-D-glucosaminyl-1-phosphate 2,3-bis(3-hydroxytetradecanoyl)-glucosaminyltransferase (EC 2.4.1.182), encoded by WP_001985694.1.
- ATP + Lipid A disaccharide -> ADP + H+ + Lipid IV(A) in the cytosol. ATP:2,3,2',3'-tetrakis(3-hydroxytetradecanoyl)-D-glucosaminyl-beta-D-1,6-glucosaminyl-alpha-phosphate 4-O'-phosphotransferase (EC 2.7.1.130), encoded by WP_000050479.1.
- H2O + UDP-2,3-bis(3-hydroxytetradecanoyl)glucosamine -> 2 H+ + UMP + Lipid X in the cytosol. UDP-2,3-bis[(3R)-3-hydroxymyristoyl]-alpha-D-glucosamine 2,3-bis[(3R)-3-hydroxymyristoyl]-beta-D-glucosaminyl 1-phosphate phosphohydrolase (EC 3.6.1.54), encoded by WP_000221672.1.
- Sedoheptulose7-phosphate -> D-Glycero-D-manno-heptose7-phosphate in the cytosol. D-glycero-beta-D-manno-heptose-7-phosphate aldose-ketose-isomerase (EC 5.3.1.28), no gene assigned.
- D-Glycero-D-manno-heptose7-phosphate + ATP -> D-Glycero-D-manno-heptose1-7-bisphosphate + ADP + H+ in the cytosol. ATP:D-glycero-beta-D-manno-heptose 7-phosphate 1-phosphotransferase (EC 2.7.1.167), no gene assigned.
- H2O + D-Glycero-D-manno-heptose1-7-bisphosphate -> D-Glycero-D-manno-heptose1-phosphate + Phosphate in the cytosol. D-glycero-beta-D-manno-heptose 1,7-bisphosphate 7-phosphohydrolase (EC 3.1.3.82), no gene assigned.
- ATP + D-Glycero-D-manno-heptose1-phosphate -> ADP-D-glycero-D-manno-heptose + PPi in the cytosol. ATP:D-glycero-beta-D-manno-heptose 1-phosphate adenylyltransferase (EC 2.7.7.70), no gene assigned.
- ADP-D-glycero-D-manno-heptose -> ADP-L-glycero-D-manno-heptose in the cytosol. ADP-D-glycero-D-manno-heptose 6-epimerase (EC 5.1.3.20), no gene assigned.

Genes: WP_000050479.1, kdsA, FQU82_RS07520, WP_001985694.1, lpxD, WP_000240700.1, WP_000680692.1, WP_000165399.1, WP_000078875.1, WP_001985534.1, WP_000224849.1, FQU82_RS01145, acpP, lpxA, WP_000221672.1

Subsystem: Lipopolysaccharide biosynthesis